One subsystem of 774.13 (emmamglass/PATHGENN), a genome-scale metabolic model of Bartonella bacilliformis: 6 reactions and 6 genes.
The model file names no subsystems; reactions are grouped by the subsystem or pathway that their identifiers have in BiGG, VMH, KEGG or MetaCyc, so a group may be only a fragment of its pathway.
The model names genes by KEGG entries, such as bbk:BARBAKC583_1264. These are probably homologs, not this organism's own genes.

1. Cytosol Aminopeptidase, EC 3.4.11.1, 3.4.11.2, 3.4.11.23
   R-S-Cysteinylglycine + H2O <-> R-S-Alanine + Glycine  (cytosol)
   Genes: bbk:BARBAKC583_1264 or bbk:BARBAKC583_0439

2. L-cysteinylglycine dipeptidase, EC 3.4.11.1, 3.4.11.2, 3.4.11.23
   Cys-Gly + H2O <-> L-Cysteine + Glycine  (cytosol)
   Genes: bbk:BARBAKC583_1264 or bbk:BARBAKC583_0439

3. Glutathione Synthase, EC 6.3.2.3
   gamma-Glutamylcysteine + ATP + Glycine -> ADP + Phosphate + GSH + H+  (cytosol)
   Genes: bbk:BARBAKC583_1229

4. Glutathione Reductase (Nadph), EC 1.6.4.2, 1.8.1.7
   Oxidized glutathione + NADPH + H+ <-> NADP + 2 GSH  (cytosol)
   Genes: bbk:BARBAKC583_0604

5. Gamma-Glutamylcysteine Synthetase, EC 6.3.2.2
   ATP + L-Glutamate + L-Cysteine -> ADP + Phosphate + H+ + gamma-Glutamylcysteine  (cytosol)
   Genes: bbk:BARBAKC583_0301

6. Isocitrate Dehydrogenase (Nadp+), EC 1.1.1.42
   NADP + Isocitrate -> NADPH + CO2 + 2-Oxoglutarate  (cytosol)
   Genes: bbk:BARBAKC583_0743

Subsystem: Glutathione metabolism